KBase model GCF_000009765.2: Ascorbate and aldarate metabolism
Organism: Streptomyces avermitilis MA-4680 = NBRC 14893
3 reactions and 3 genes.
The model file names no subsystems; reactions are grouped by the subsystem or pathway that their identifiers have in BiGG, VMH, KEGG or MetaCyc, so a group may be only a fragment of its pathway.

reaction | equation | compartment | EC | gene rule | PMID
rxn02279_c0: L-gulono-1,4-lactone:oxygen 2-oxidoreductase | O2 + L-Gulonolactone -> H2O2 + L-xylo-Hexulonolactone | cytosol | 1.1.3.8 | SAVERM_RS34570 | -
rxn00449_c0: rxn00449 | L-Ascorbate + H+ <-> L-xylo-Hexulonolactone | cytosol | 1.1.3.8 | SAVERM_RS34570 | -
rxn01634_c0: 5-Dehydro-4-deoxy-D-glucarate hydro-lyase (decarboxylating) | H+ + 5-Dehydro-4-deoxy-D-glucarate -> H2O + CO2 + 2,5-Dioxopentanoate | cytosol | 4.2.1.41 | SAVERM_RS28795 and SAVERM_RS32710 | -